One subsystem of PlantCoreMetabolism v1.3.0 (cropsinsilico/tissue-specific-FBA-models), a genome-scale metabolic model of Zea mays: 4 reactions and 26 genes.

1. GABATRANSAM-RXN:4-aminobutyrate aminotransferase, EC 2.6.1.19
   4-AMINO-BUTYRATE + 2-KETOGLUTARATE -> SUCC-S-ALD + L-Glutamate  (mitochondrion)
   Genes: Zm00001d049380 or Zm00001d004965 or Zm00001d037507 or Zm00001d040968 or Zm00001d008986 or Zm00001d004831 or Zm00001d004764 or Zm00001d026293 or Zm00001d041208 or Zm00001d015445 or Zm00001d052097 or Zm00001d015444 or Zm00001d000389 or Zm00001d002326 or Zm00001d051521 or Zm00001d019161

2. SUCCINATE-SEMIALDEHYDE-DEHYDROGENASE-RXN:Succinate-semialdehyde dehydrogenase, EC 1.2.1.24
   NAD + SUCC-S-ALD + H2O -> NADH + Succinate + 2 H+  (mitochondrion)
   Genes: Zm00001d050810 or Zm00001d015406 or Zm00001d053776 or Zm00001d015405 or Zm00001d015404

3. RXN-6902:NIL, EC 2.6.1.19
   Pyruvate + 4-AMINO-BUTYRATE -> L-ALPHA-ALANINE + SUCC-S-ALD  (mitochondrion)
   Genes: Zm00001d052097 or Zm00001d004764 or Zm00001d041208 or Zm00001d002326 or Zm00001d026293 or Zm00001d015445 or Zm00001d000389 or Zm00001d037507 or Zm00001d040968 or Zm00001d051521 or Zm00001d008986 or Zm00001d049380 or Zm00001d004965 or Zm00001d015444 or Zm00001d004831 or Zm00001d019161

4. GLUTDECARBOX-RXN:Glutamate decarboxylase, EC 4.1.1.15
   H+ + L-Glutamate -> CARBON-DIOXIDE + 4-AMINO-BUTYRATE  (cytoplasm)
   Genes: Zm00001d003531 or Zm00001d031749 or Zm00001d033805 or Zm00001d003522 or Zm00001d047981

Subsystem: glutamatedegradationIV